AGORA 1.03 Ralstonia sp. 5_7_47FAA: Vitamin B12 metabolism
Organism: Ralstonia sp. 5_7_47FAA
16 reactions and 12 genes.

1. Cobinamide adenyltransferase, EC 2.5.1.17
   ATP + Cobinamide + H+ <-> Adenosyl cobinamide + triphosphate(5-)  (cytosol)
   Genes: 658664.3.peg.2768 or 658664.3.peg.2996

2. Adenosyl cobinamide kinase, EC 2.7.1.156
   Adenosyl cobinamide + ATP -> Adenosyl cobinamide phosphate + ADP + H+  (cytosol)
   Genes: 658664.3.peg.3003

3. Adenosyl cobinamide phosphate guanyltransferase, EC 2.7.7.62
   Adenosyl cobinamide phosphate + GTP + H+ -> Adenosine-GDP-cobinamide + Diphosphate  (cytosol)
   Genes: 658664.3.peg.3003

4. Adenosylcobalamin 5-phosphate synthase, EC 2.7.8.26
   Adenosine-GDP-cobinamide + N1-(alpha-D-ribosyl)-5,6-dimethylbenzimidazole -> Adenosylcobalamin + GMP + H+  (cytosol)
   Genes: 658664.3.peg.2998

5. cob(I)alamin adenosyltransferase, EC 2.5.1.17
   ATP + Cob(I)alamin + H+ <-> Adenosylcobalamin + triphosphate(5-)  (cytosol)
   Genes: 658664.3.peg.2768 or 658664.3.peg.2996

6. Adenosyl cobinamide kinase (GTP)
   Adenosyl cobinamide + GTP -> Adenosyl cobinamide phosphate + GDP + H+  (cytosol)
   Genes: 658664.3.peg.3003

7. Oxygen Independent coproporphyrinogen-III oxidase, EC 1.3.98.3, 1.3.99.22
   2 S-Adenosyl-L-methionine + Coproporphyrinogen III -> 2 CO2 + 2 5-Deoxyadenosine + 2 L-methionine + Protoporphyrinogen IX  (cytosol)
   Genes: 658664.3.peg.2059

8. cob(I)yrinic acid a,c-diamide adenosyltransferase, EC 2.5.1.17
   ATP + Cob(I)yrinate a,c diamide + H+ -> Adenosyl cobyrinate diamide + triphosphate(5-)  (cytosol)
   Genes: 658664.3.peg.2768 or 658664.3.peg.2996

9. adenosylcobyric acid synthase (glutamine-hydrolysing), EC 6.3.5.10
   Adenosyl cobyrinate diamide + 4 ATP + 4 L-glutamine + 4 H2O -> adenosyl-cobyric acid + 4 ADP + 4 L-glutamate(1-) + 4 H+ + 4 phosphate  (cytosol)
   Genes: 658664.3.peg.3004

10. adenosylcobinamide-phosphate synthase, EC 6.3.1.10
   adenosyl-cobyric acid + 1-Aminopropan-2-ol + ATP -> Adenosyl cobinamide + ADP + H+ + phosphate  (cytosol)
   Genes: 658664.3.peg.2503 or 658664.3.peg.3002

11. adenosylcobinamide-phosphate synthase, EC 6.3.1.10
   adenosyl-cobyric acid + D-1-Aminopropan-2-ol O-phosphate + ATP -> Adenosyl cobinamide phosphate + ADP + H+ + phosphate  (cytosol)
   Genes: 658664.3.peg.2503 or 658664.3.peg.3002

12. alpha-ribazole 5-phosphate phosphatase, EC 3.1.3.73
   N1-(5-Phospho-alpha-D-ribosyl)-5,6-dimethylbenzimidazole + H2O -> phosphate + N1-(alpha-D-ribosyl)-5,6-dimethylbenzimidazole  (cytosol)
   Genes: 658664.3.peg.2999

13. threonine-phosphate decarboxylase
   H+ + L-Threonine O-3-phosphate -> D-1-Aminopropan-2-ol O-phosphate + CO2  (cytosol)
   Genes: 658664.3.peg.3001

14. uroporphyrinogen methyltransferase, EC 2.1.1.107
   2 S-Adenosyl-L-methionine + Uroporphyrinogen III -> 2 S-Adenosyl-L-homocysteine + dihydrosirohydrochlorin + H+  (cytosol)
   Genes: 658664.3.peg.2976

15. sirohydrochlorin dehydrogenase (NAD), EC 1.3.1.76
   dihydrosirohydrochlorin + NAD+ -> H+ + NADH + sirohydrochlorin  (cytosol)
   Genes: 658664.3.peg.2976

16. sirohydrochlorin cobaltochelatase, irreversible
   Co2+ + sirohydrochlorin -> cobalt-precorrin 2 + H+  (cytosol)
   Genes: 658664.3.peg.2978

Genes: 658664.3.peg.3003, 658664.3.peg.2503, 658664.3.peg.3002, 658664.3.peg.3004, 658664.3.peg.2998, 658664.3.peg.2768, 658664.3.peg.2996, 658664.3.peg.2059, 658664.3.peg.2999, 658664.3.peg.2978, 658664.3.peg.2976, 658664.3.peg.3001